Pyrimidine metabolism in an organism or community that the file does not name
Subsystem of SRR9206030.asm1 (Gibbons-Lab/2021_microbiome_course_data), a genome-scale metabolic model of an organism or community that the file does not name. It holds 20 reactions and 8 genes.
The model file names no subsystems; reactions are grouped by the subsystem or pathway that their identifiers have in BiGG, VMH, KEGG or MetaCyc, so a group may be only a fragment of its pathway.

- Cytidine + DATP → CMP + DADP + H+ in the cytosol. DATP:cytidine 5'-phosphotransferase (EC 2.7.1.48), encoded by k141_65_110. KEGG R01548; MetaNetX MNXR97172.
- DATP + Uridine → DADP + H+ + UMP in the cytosol. DATP:uridine 5'-phosphotransferase (EC 2.7.1.48), encoded by k141_65_110. KEGG R01549; MetaNetX MNXR97177.
- DCMP + H2O + H+ → DUMP + Ammonium in the cytosol. DCMP deaminase (EC 3.5.4.12), encoded by k141_121_188 or k141_98_100. Rhea 22924, 22925; KEGG R01663; MetaNetX MNXR97185.
- Cytidine + DGTP → CMP + DGDP + H+ in the cytosol. DGTP:cytidine 5'-phosphotransferase (EC 2.7.1.48), encoded by k141_65_110. KEGG R02091; MetaNetX MNXR97326.
- DGTP + Uridine → DGDP + H+ + UMP in the cytosol. DGTP:uridine 5'-phosphotransferase (EC 2.7.1.48), encoded by k141_65_110. KEGG R01880; MetaNetX MNXR97351.
- 5,6-dihydrouracil + H2O → N-Carbamoyl-beta-alanine + H+ in the cytosol. Dihydropyrimidinase (EC 3.5.2.2), encoded by k141_121_127. Rhea 16121, 16122; KEGG R02269; MetaNetX MNXR97432.
- N-Carbamoyl-beta-alanine + H2O + 2 H+ → Beta-Alanine + CO2 + Ammonium in the cytosol. Beta-ureidopropionase (EC 3.5.1.6), encoded by k141_81_295. Rhea 11184, 11185; KEGG R00905; MetaNetX MNXR96347.
- Cytidine + DTTP → CMP + DTDP + H+ in the cytosol. DTTP:cytidine 5'-phosphotransferase (EC 2.7.1.48), encoded by k141_65_110. KEGG R02096; MetaNetX MNXR97808.
- DTTP + Uridine → DTDP + H+ + UMP in the cytosol. DTTP:uridine 5'-phosphotransferase (EC 2.7.1.48), encoded by k141_65_110. KEGG R02097; MetaNetX MNXR97811.
- CTP + Reduced FMN → DCTP + FMN C17H19N4O9P + H2O in the cytosol. RNTR3_2, encoded by k141_26_238.
- Cytidine + DCTP → CMP + DCDP + H+ in the cytosol. DCTP:cytidine 5'-phosphotransferase (EC 2.7.1.48), encoded by k141_65_110. KEGG R02371; MetaNetX MNXR97200.
- DCTP + Uridine → DCDP + H+ + UMP in the cytosol. DCTP:uridine 5'-phosphotransferase (EC 2.7.1.48), encoded by k141_65_110. KEGG R02327; MetaNetX MNXR97206.
- Reduced FMN + UTP → DUTP + FMN C17H19N4O9P + H2O in the cytosol. RNTR4_2, encoded by k141_26_238.
- Cytidine + DUTP ⇌ CMP + DUDP + H+ in the cytosol. DUTP:cytidine 5'-phosphotransferase (EC 2.7.1.48), encoded by k141_65_110. KEGG R02372; MetaNetX MNXR97821.
- DUTP + Uridine → DUDP + H+ + UMP in the cytosol. DUTP:uridine 5'-phosphotransferase (EC 2.7.1.48), encoded by k141_65_110. KEGG R02332; MetaNetX MNXR97823.
- Cytidine + UTP → CMP + H+ + UDP in the cytosol. UTP:cytidine 5'-phosphotransferase (EC 2.7.1.48), encoded by k141_65_110. KEGG R00516; MetaNetX MNXR105173.
- Uridine + UTP → H+ + UDP + UMP in the cytosol. UTP:uridine 5'-phosphotransferase (EC 2.7.1.48), encoded by k141_65_110. KEGG R00967; MetaNetX MNXR105177.
- Cytidine + ITP → CMP + H+ + IDP in the cytosol. ITP:cytidine 5'-phosphotransferase (EC 2.7.1.48), encoded by k141_121_74 or k141_65_110. KEGG R00962; MetaNetX MNXR100885.
- H+ + IDP + Phosphoenolpyruvate → ITP + Pyruvate in the cytosol. Pyruvate kinase(5) (EC 2.7.1.40), encoded by k141_32_75. KEGG R00724; MetaNetX MNXR103374.
- ITP + Uridine → H+ + IDP + UMP in the cytosol. Uridine kinase (ITP:Uridine) (EC 2.7.1.48), encoded by k141_121_74 or k141_65_110. KEGG R00970; MetaNetX MNXR105164.